One subsystem of Lactobacillus plantarum strain Nizo2831 (Tjmoutinho/Lactobacillus), a genome-scale metabolic model of Lactiplantibacillus plantarum: 3 reactions and 5 genes.
The model file names no subsystems; reactions are grouped by the subsystem or pathway that their identifiers have in BiGG, VMH, KEGG or MetaCyc, so a group may be only a fragment of its pathway.

1. ATP:D-fructose-6-phosphate 1-phosphotransferase, EC 2.7.1.11
   ATP + D-fructose-6-phosphate <-> ADP + H+ + D-fructose-1,6-bisphosphate  (cytosol)
   Genes: 1590_._217_._peg_._498 or (1590_._217_._peg_._1562 or 1590_._217_._peg_._7)

2. D-Fructose-1,6-bisphosphate 1-phosphohydrolase, EC 3.1.3.11
   H2O + D-fructose-1,6-bisphosphate -> Phosphate + D-fructose-6-phosphate  (cytosol)
   Genes: 1590_._217_._peg_._1180

3. D-fructose-1,6-bisphosphate D-glyceraldehyde-3-phosphate-lyase (glycerone-phosphate-forming), EC 4.1.2.13
   D-fructose-1,6-bisphosphate <-> Glycerone-phosphate + Glyceraldehyde3-phosphate  (cytosol)
   Genes: 1590_._217_._peg_._2667

Genes: 1590_._217_._peg_._498, 1590_._217_._peg_._1562, 1590_._217_._peg_._7, 1590_._217_._peg_._1180, 1590_._217_._peg_._2667

Subsystem: Methane metabolism